One subsystem of blankName (saracardoso/Metabolic_Models), a genome-scale metabolic model of Homo sapiens: 4034 reactions and 586 genes (part 13 of 21).

reaction | equation | compartment | EC | gene rule | PMID
MAR08310 | fucfucfucgalacglc13galacglcgal14acglcgalgluside heparan sulfate [cytosol] -> fucfucfucgalacglc13galacglcgal14acglcgalgluside heparan sulfate [Golgi apparatus] | several | - | - | - Closed in the default model.
MAR08312 | fucfuc132galacglcgal14acglcgalgluside heparan sulfate [cytosol] -> fucfuc132galacglcgal14acglcgalgluside heparan sulfate [Golgi apparatus] | several | - | - | - Closed in the default model.
MAR08314 | fucfucfucgalacglcgal14acglcgalgluside heparan sulfate [cytosol] <-> fucfucfucgalacglcgal14acglcgalgluside heparan sulfate [Golgi apparatus] | several | - | - | -
MAR08320 | IV3Neu5Ac,III4Fuc-Lc4Cer [cytosol] -> IV3Neu5Ac,III4Fuc-Lc4Cer [Golgi apparatus] | several | - | - | - Closed in the default model.
MAR08323 | lacto-N-fucopentaosyl-III-ceramide [cytosol] -> lacto-N-fucopentaosyl-III-ceramide [Golgi apparatus] | several | - | - | - Closed in the default model.
MAR08328 | 3,8-LD1 [cytosol] -> 3,8-LD1 [Golgi apparatus] | several | - | - | - Closed in the default model.
MAR08335 | III3Fuc-nLc6Cer [cytosol] -> III3Fuc-nLc6Cer [Golgi apparatus] | several | - | - | - Closed in the default model.
MAR08338 | VI3NeuAc-nLc6Cer [cytosol] -> VI3NeuAc-nLc6Cer [Golgi apparatus] | several | - | - | - Closed in the default model.
MAR08793 | PAP [Golgi apparatus] -> PAP [cytosol] | several | - | - | -
MAR08834 | Pi [Golgi apparatus] -> Pi [cytosol] | several | - | - | -
MAR08874 | IV3NeuAc,III3Fuc-nLc4Cer [cytosol] -> IV3NeuAc,III3Fuc-nLc4Cer [Golgi apparatus] | several | - | - | - Closed in the default model.
MAR08880 | GD1beta [cytosol] -> GD1beta [Golgi apparatus] | several | - | - | - Closed in the default model.
MAR08882 | GD1c [cytosol] <-> GD1c [Golgi apparatus] | several | - | - | -
MAR08895 | GP1calpha [cytosol] -> GP1calpha [Golgi apparatus] | several | - | - | - Closed in the default model.
MAR08897 | GP1c [cytosol] -> GP1c [Golgi apparatus] | several | - | - | - Closed in the default model.
MAR08900 | GQ1balpha [cytosol] <-> GQ1balpha [Golgi apparatus] | several | - | - | -
MAR08902 | GQ1b [cytosol] -> GQ1b [Golgi apparatus] | several | - | - | - Closed in the default model.
MAR08904 | GT1a [cytosol] -> GT1a [Golgi apparatus] | several | - | - | - Closed in the default model.
MAR08920 | mannose [Golgi apparatus] -> mannose [cytosol] | several | - | - | -
MAR09665 | AMP [Golgi apparatus] -> AMP [cytosol] | several | - | - | - Closed in the default model.
MAR09666 | phosphatidate-LD-PC pool [Golgi apparatus] -> phosphatidate-LD-PC pool [cytosol] | several | - | - | - Closed in the default model.
phosphatidate-LD-PC pool transport(Cytosol to Mitochondria) | phosphatidate-LD-PC pool [cytosol] -> phosphatidate-LD-PC pool [mitochondria] | several | - | - | - Closed in the default model.
MAR09667 | n5m2masn [Golgi apparatus] <-> n5m2masn [cytosol] | several | - | - | -
MAR09648 | n5m2masn [cytosol] <-> n5m2masn [extracellular] | several | - | - | -
MAR09668 | glcnac-alpha-1,4-core 2 [Golgi apparatus] -> glcnac-alpha-1,4-core 2 [cytosol] | several | - | - | - Closed in the default model.
MAR09655 | glcnac-alpha-1,4-core 2 [cytosol] -> glcnac-alpha-1,4-core 2 [extracellular] | several | - | - | - Closed in the default model.
MAR09669 | core 5 [Golgi apparatus] -> core 5 [cytosol] | several | - | - | - Closed in the default model.
MAR09660 | core 5 [cytosol] -> core 5 [extracellular] | several | - | - | - Closed in the default model.
MAR09670 | core 7 [Golgi apparatus] -> core 7 [cytosol] | several | - | - | - Closed in the default model.
MAR09661 | core 7 [cytosol] -> core 7 [extracellular] | several | - | - | - Closed in the default model.
MAR09671 | core 8 [Golgi apparatus] -> core 8 [cytosol] | several | - | - | - Closed in the default model.
MAR09662 | core 8 [cytosol] -> core 8 [extracellular] | several | - | - | - Closed in the default model.
MAR07182 | G00032 [Golgi apparatus] -> G00032 [extracellular] | several | - | - | -
MAR07330 | G00022 [Golgi apparatus] -> G00022 [extracellular] | several | - | - | -
MAR07307 | (alpha-D-mannosyl)8-beta-D-mannosyl-diacetylchitobiosyl-L-asparagine (protein) [endoplasmic reticulum] -> (alpha-D-mannosyl)8-beta-D-mannosyl-diacetylchitobiosyl-L-asparagine (protein) [Golgi apparatus] | several | - | - | - Closed in the default model.
MAR01809 | 5beta-cholestan-3alpha,7alpha,12alpha-triol [cytosol] <-> 5beta-cholestan-3alpha,7alpha,12alpha-triol [endoplasmic reticulum] | several | - | - | -
MAR00730 | ceramide pool [cytosol] <-> ceramide pool [endoplasmic reticulum] | several | - | VAPA or CERT1 or VAPB or CSNK1G2 or PPM1L or PRKD1 | 10856719
MAR00768 | glucosylceramide pool [cytosol] -> glucosylceramide pool [endoplasmic reticulum] | several | - | CERT1 | 10856719
MAR00966 | 5(S)-HETE [cytosol] -> 5(S)-HETE [endoplasmic reticulum] | several | - | - | - Closed in the default model.
MAR01143 | 5-oxo-6-trans-LTB4 [cytosol] <-> 5-oxo-6-trans-LTB4 [endoplasmic reticulum] | several | - | - | -
MAR01189 | 5-oxo-(6E)-12-epi-LTB4 [cytosol] <-> 5-oxo-(6E)-12-epi-LTB4 [endoplasmic reticulum] | several | - | - | -
MAR01240 | 10,11-dihydro-20-trihydroxy-LTB4 [endoplasmic reticulum] -> 10,11-dihydro-20-trihydroxy-LTB4 [cytosol] | several | - | - | - Closed in the default model.
MAR01252 | 20-CoA-20-oxo-LTB4 [cytosol] -> 20-CoA-20-oxo-LTB4 [endoplasmic reticulum] | several | - | - | - Closed in the default model.
MAR01269 | 10,11-dihydro-LTB4-CoA [cytosol] -> 10,11-dihydro-LTB4-CoA [endoplasmic reticulum] | several | - | - | - Closed in the default model.
MAR01392 | 2 H+ [cytosol] + prostaglandin G1 [cytosol] -> H2O [endoplasmic reticulum] + prostaglandin H1 [cytosol] | several | 1.14.99.1 | PTGS2 or PTGS1 | - Closed in the default model.
MAR01937 | pregnenolone [cytosol] -> pregnenolone [endoplasmic reticulum] | several | - | - | - Closed in the default model.
MAR01998 | cortisol [cytosol] <-> cortisol [endoplasmic reticulum] | several | - | - | -
MAR02039 | estrone [cytosol] <-> estrone [endoplasmic reticulum] | several | - | - | -
MAR02066 | estrone-2,3-quinone [cytosol] <-> estrone-2,3-quinone [endoplasmic reticulum] | several | - | - | -
MAR02081 | estrone-3,4-quinone [cytosol] <-> estrone-3,4-quinone [endoplasmic reticulum] | several | - | - | -
MAR02092 | 17beta-estradiol-3,4-quinone [cytosol] <-> 17beta-estradiol-3,4-quinone [endoplasmic reticulum] | several | - | - | -
MAR02103 | 17beta-estradiol-2,3-quinone [cytosol] <-> 17beta-estradiol-2,3-quinone [endoplasmic reticulum] | several | - | - | -
MAR02554 | leukotriene B5 [cytosol] <-> leukotriene B5 [endoplasmic reticulum] | several | - | - | -
MAR03953 | 6-phospho-D-gluconate [cytosol] <-> 6-phospho-D-gluconate [endoplasmic reticulum] | several | - | - | -
MAR04846 | AMP [cytosol] + ATP [endoplasmic reticulum] <-> AMP [endoplasmic reticulum] + ATP [cytosol] | several | - | - | 14598172, 18406340, 9759482
MAR04856 | glucose-6-phosphate [cytosol] -> glucose-6-phosphate [endoplasmic reticulum] | several | - | GPI or SLC37A4 | 11879177, 12062448 Closed in the default model.
MAR04876 | ribose-5-phosphate [cytosol] <-> ribose-5-phosphate [endoplasmic reticulum] | several | - | - | -
MAR04877 | ribulose-5-phosphate [cytosol] <-> ribulose-5-phosphate [endoplasmic reticulum] | several | - | - | 16756494
MAR04878 | UDP-glucose [cytosol] -> UDP-glucose [endoplasmic reticulum] | several | - | - | 7050120 Closed in the default model.
MAR04883 | H2O [cytosol] -> H2O [endoplasmic reticulum] | several | - | - | 3888072, 4684694 Closed in the default model.
MAR04894 | O2 [cytosol] <-> O2 [endoplasmic reticulum] | several | - | - | -
MAR04906 | ADP [endoplasmic reticulum] + ATP [cytosol] -> ADP [cytosol] + ATP [endoplasmic reticulum] | several | - | NME1-NME2 or NME3 or NME4 or NME5 or NME7 or AK9 or NME6 or NME1 or NME2 | 1459, 18406340, 8132483, 14598172
MAR04913 | CoA [cytosol] <-> CoA [endoplasmic reticulum] | several | - | - | 14598172
MAR04917 | CO2 [cytosol] <-> CO2 [endoplasmic reticulum] | several | - | - | 3888072, 911815
MAR04941 | CMP [cytosol] <-> CMP [endoplasmic reticulum] | several | - | - | 7325681
MAR05012 | N-acetyl-D-mannosamine [endoplasmic reticulum] -> N-acetyl-D-mannosamine [extracellular] | several | - | - | - Closed in the default model.
MAR05205 | apoA1 [cytosol] -> apoA1 [endoplasmic reticulum] | several | - | - | 12006608
MAR05245 | VLDL [endoplasmic reticulum] -> VLDL [extracellular] | several | - | - | - Closed in the default model.
MAR00006 | VLDL -> 10385 TAG-VLDL pool + VLDL remnant | extracellular | 3.1.1.34, 3.1.1.23 | MGLL or ABHD12 or SDC1 or HSPG2 or ABHD6 or LPL or GPIHBP1 | - Closed in the default model.
MAR00007 | H2O + TAG-VLDL pool -> 1,2-diacylglycerol-VLDL pool + fatty acid-VLDL pool | extracellular | 3.1.1.34 | LPL | - Closed in the default model.
MAR00008 | 1,2-diacylglycerol-VLDL pool + H2O -> 1-acylglycerol-VLDL pool + fatty acid-VLDL pool | extracellular | 3.1.1.34 | LPL | - Closed in the default model.
MAR00009 | 1-acylglycerol-VLDL pool [extracellular] -> 1-acylglycerol-VLDL pool [cytosol] | several | - | - | - Closed in the default model.
Triacylglycerol Transport | TAG-VLDL pool [extracellular] -> TAG-VLDL pool [cytosol] | several | 3.1.6.2 | - | - Closed in the default model.
Export of Triglyceride | TAG-VLDL pool [cytosol] -> TAG-VLDL pool [extracellular] | several | - | - | - Closed in the default model.
TAG-VLDL pool transport (Cytosol to Endoplasmic reticulum) | TAG-VLDL pool [cytosol] -> TAG-VLDL pool [endoplasmic reticulum] | several | - | - | - Closed in the default model.
MAR05241 | VLDL remnant [extracellular] -> VLDL remnant [lysosome] | several | - | LDLR | -
MAR05342 | H+ [cytosol] + Pi [cytosol] -> H+ [endoplasmic reticulum] + Pi [endoplasmic reticulum] | several | - | SLC17A7 or SLC17A3 | 8691743 Closed in the default model.
MAR05347 | PPi [cytosol] <-> PPi [endoplasmic reticulum] | several | - | - | 3031070, 6253473
MAR05354 | CDP-choline [cytosol] -> CDP-choline [endoplasmic reticulum] | several | - | - | - Closed in the default model.
MAR06386 | glucose-6-phosphate [cytosol] + Pi [endoplasmic reticulum] -> glucose-6-phosphate [endoplasmic reticulum] + Pi [cytosol] | several | - | SLC37A4 | 12811562
MAR06387 | Na+ [cytosol] + Pi [cytosol] -> Na+ [endoplasmic reticulum] + Pi [endoplasmic reticulum] | several | - | - | 17466261 Closed in the default model.
MAR06388 | Pi [endoplasmic reticulum] + PPi [cytosol] -> Pi [cytosol] + PPi [endoplasmic reticulum] | several | - | - | 8691743 Closed in the default model.
MAR06425 | alpha-tocotrienol [cytosol] -> alpha-tocotrienol [endoplasmic reticulum] | several | - | - | - Closed in the default model.
MAR06430 | 13-carboxy-alpha-tocotrienol [endoplasmic reticulum] -> 13-carboxy-alpha-tocotrienol [cytosol] | several | - | - | - Closed in the default model.
MAR06431 | 13-carboxy-alpha-tocotrienol [cytosol] -> 13-carboxy-alpha-tocotrienol [mitochondria] | several | - | - | -
MAR06445 | 13-carboxy-gamma-tocotrienol [endoplasmic reticulum] -> 13-carboxy-gamma-tocotrienol [cytosol] | several | - | - | - Closed in the default model.
MAR06446 | 13-carboxy-gamma-tocotrienol [cytosol] -> 13-carboxy-gamma-tocotrienol [mitochondria] | several | - | - | - Closed in the default model.
MAR06463 | gamma-tocopherol [cytosol] -> gamma-tocopherol [endoplasmic reticulum] | several | - | - | - Closed in the default model.
MAR06468 | 13-carboxy-gamma-tocopherol [cytosol] -> 13-carboxy-gamma-tocopherol [endoplasmic reticulum] | several | - | - | - Closed in the default model.
MAR06475 | alpha-tocopherol [cytosol] -> alpha-tocopherol [endoplasmic reticulum] | several | - | - | - Closed in the default model.
MAR06480 | 13-carboxy-alpha-tocopherol [endoplasmic reticulum] -> 13-carboxy-alpha-tocopherol [cytosol] | several | - | - | - Closed in the default model.
MAR06481 | 13-carboxy-alpha-tocopherol [cytosol] -> 13-carboxy-alpha-tocopherol [mitochondria] | several | - | - | -
MAR07257 | dolichyl-phosphate [endoplasmic reticulum] -> dolichyl-phosphate [cytosol] | several | - | - | -
MAR07262 | dolichol [cytosol] -> dolichol [endoplasmic reticulum] | several | - | - | - Closed in the default model.
MAR07272 | dolichyl-phosphate-D-mannose [cytosol] -> dolichyl-phosphate-D-mannose [endoplasmic reticulum] | several | - | - | -
MAR07273 | G00006 [cytosol] -> G00006 [endoplasmic reticulum] | several | - | - | -
MAR07766 | SAM [cytosol] -> SAM [endoplasmic reticulum] | several | - | - | - Closed in the default model.
MAR07768 | SAH [cytosol] -> SAH [endoplasmic reticulum] | several | - | - | - Closed in the default model.
MAR07772 | NAD+ [endoplasmic reticulum] -> NAD+ [cytosol] | several | - | - | - Closed in the default model.
MAR07776 | NADH [cytosol] -> NADH [endoplasmic reticulum] | several | - | - | - Closed in the default model.
MAR07778 | NADP+ [endoplasmic reticulum] -> NADP+ [cytosol] | several | - | - | - Closed in the default model.
MAR07780 | NADPH [cytosol] -> NADPH [endoplasmic reticulum] | several | - | - | - Closed in the default model.
MAR07789 | FADH2 [cytosol] -> FADH2 [endoplasmic reticulum] | several | - | - | -
MAR07791 | FAD [endoplasmic reticulum] -> FAD [cytosol] | several | - | - | -
MAR07929 | 11-deoxycortisol [cytosol] -> 11-deoxycortisol [endoplasmic reticulum] | several | - | - | - Closed in the default model.
MAR07933 | 11-deoxycorticosterone [cytosol] -> 11-deoxycorticosterone [endoplasmic reticulum] | several | - | - | - Closed in the default model.
MAR07947 | pregnenolone sulfate [cytosol] -> pregnenolone sulfate [endoplasmic reticulum] | several | - | - | - Closed in the default model.
MAR07953 | dehydroepiandrosterone [cytosol] -> dehydroepiandrosterone [endoplasmic reticulum] | several | - | - | - Closed in the default model.
MAR07956 | testosterone [cytosol] -> testosterone [endoplasmic reticulum] | several | - | - | - Closed in the default model.
MAR07960 | 6beta-hydroxytestosterone [cytosol] -> 6beta-hydroxytestosterone [endoplasmic reticulum] | several | - | - | - Closed in the default model.
MAR07963 | estrone-glucuronide [cytosol] -> estrone-glucuronide [endoplasmic reticulum] | several | - | - | - Closed in the default model.
MAR07966 | androsterone-glucuronide [cytosol] <-> androsterone-glucuronide [endoplasmic reticulum] | several | - | - | -
MAR07969 | estradiol-17beta [cytosol] <-> estradiol-17beta [endoplasmic reticulum] | several | - | - | -
MAR07981 | etiocholan-3alpha-ol-17-one 3-glucuronide [cytosol] <-> etiocholan-3alpha-ol-17-one 3-glucuronide [endoplasmic reticulum] | several | - | - | -
MAR07983 | estriol [cytosol] <-> estriol [endoplasmic reticulum] | several | - | - | -
MAR07985 | 16-glucuronide-estriol [cytosol] -> 16-glucuronide-estriol [endoplasmic reticulum] | several | - | - | - Closed in the default model.
MAR07988 | 5-alpha-dihydrotestosterone [cytosol] -> 5-alpha-dihydrotestosterone [endoplasmic reticulum] | several | - | - | - Closed in the default model.
MAR07989 | 5alpha-dihydrotestosterone-glucuronide [cytosol] -> 5alpha-dihydrotestosterone-glucuronide [endoplasmic reticulum] | several | - | - | - Closed in the default model.
MAR08030 | N6,N6,N6-trimethyl-L-lysine [endoplasmic reticulum] -> N6,N6,N6-trimethyl-L-lysine [cytosol] | several | - | - | -
Transport of N6, N6, N6-Trimethyl-L-Lysine, Diffusion | N6,N6,N6-trimethyl-L-lysine [cytosol] <-> N6,N6,N6-trimethyl-L-lysine [extracellular] | several | - | - | -
MAR08058 | ebastine [cytosol] -> ebastine [endoplasmic reticulum] | several | - | - | - Closed in the default model.
MAR08060 | hydroxylated-ebastine [cytosol] -> hydroxylated-ebastine [endoplasmic reticulum] | several | - | - | - Closed in the default model.
MAR08234 | sphingosine-1-phosphate [cytosol] -> sphingosine-1-phosphate [endoplasmic reticulum] | several | - | - | - Closed in the default model.
MAR08236 | sphingosine [cytosol] -> sphingosine [endoplasmic reticulum] | several | - | - | - Closed in the default model.
MAR08239 | sphinganine-1-phosphate [cytosol] -> sphinganine-1-phosphate [endoplasmic reticulum] | several | - | - | - Closed in the default model.
MAR08347 | L-gulono-1,4-lactone [cytosol] -> L-gulono-1,4-lactone [endoplasmic reticulum] | several | - | - | - Closed in the default model.
MAR08350 | D-glucurono-6,3-lactone [cytosol] -> D-glucurono-6,3-lactone [endoplasmic reticulum] | several | - | - | - Closed in the default model.
MAR08351 | L-gulonate [endoplasmic reticulum] -> L-gulonate [cytosol] | several | - | - | -
MAR08358 | acetaldehyde [cytosol] <-> acetaldehyde [endoplasmic reticulum] | several | - | - | -
MAR08382 | glucosaminyl-acylphosphatidylinositol [cytosol] -> glucosaminyl-acylphosphatidylinositol [endoplasmic reticulum] | several | - | - | -
MAR08594 | androsterone [cytosol] <-> androsterone [endoplasmic reticulum] | several | - | - | -
MAR08715 | retinoyl-glucuronide [endoplasmic reticulum] -> retinoyl-glucuronide [cytosol] | several | - | - | -
MAR08714 | retinoyl-glucuronide [cytosol] -> retinoyl-glucuronide [extracellular] | several | - | - | -
MAR08716 | 13-cis-retinoate [cytosol] -> 13-cis-retinoate [endoplasmic reticulum] | several | - | - | -
MAR08719 | 13-cis-retinoyl-glucuronide [endoplasmic reticulum] -> 13-cis-retinoyl-glucuronide [cytosol] | several | - | - | - Closed in the default model.
MAR08718 | 13-cis-retinoyl-glucuronide [cytosol] -> 13-cis-retinoyl-glucuronide [extracellular] | several | - | - | -
MAR08851 | testosterone glucuronide [cytosol] -> testosterone glucuronide [endoplasmic reticulum] | several | - | - | - Closed in the default model.
MAR08855 | thromboxane A2 [cytosol] -> thromboxane A2 [endoplasmic reticulum] | several | - | - | - Closed in the default model.
MAR08906 | 4-hydroxy-17beta-estradiol [cytosol] -> 4-hydroxy-17beta-estradiol [endoplasmic reticulum] | several | - | - | - Closed in the default model.
MAR08919 | mannose [endoplasmic reticulum] -> mannose [cytosol] | several | - | - | -
MAR09625 | 1,2-diacylglycerol-LD-PE pool [endoplasmic reticulum] -> 1,2-diacylglycerol-LD-PE pool [cytosol] | several | - | - | -
MAR09626 | sulfate [endoplasmic reticulum] -> sulfate [cytosol] | several | - | - | - Closed in the default model.
MAR09627 | LacCer pool [endoplasmic reticulum] <-> LacCer pool [cytosol] | several | - | - | -
MAR09640 | LacCer pool [cytosol] <-> LacCer pool [extracellular] | several | - | - | -
MAR08202 | LacCer pool [cytosol] <-> LacCer pool [lysosome] | several | - | - | -
MAR08145 | LacCer pool [cytosol] <-> LacCer pool [Golgi apparatus] | several | - | - | -
MAR09628 | GSSG [endoplasmic reticulum] <-> GSSG [cytosol] | several | - | - | -
Oxidized Glutathione Irreversible Active Transport (Rbc) | ATP [cytosol] + GSSG [cytosol] + H2O [cytosol] -> ADP [cytosol] + GSSG [extracellular] + H+ [cytosol] + Pi [cytosol] | several | - | - | 21749716 Closed in the default model.
MAR09629 | gpi_sig [endoplasmic reticulum] <-> gpi_sig [cytosol] | several | - | - | -
MAR09635 | gpi_sig [cytosol] <-> gpi_sig [extracellular] | several | - | - | -
MAR09630 | m3gacpail_prot heparan sulfate [endoplasmic reticulum] <-> m3gacpail_prot heparan sulfate [cytosol] | several | - | - | -
MAR09658 | m3gacpail_prot heparan sulfate [cytosol] <-> m3gacpail_prot heparan sulfate [extracellular] | several | - | - | -
MAR09631 | mem2emgacpail_prot heparan sulfate [endoplasmic reticulum] <-> mem2emgacpail_prot heparan sulfate [cytosol] | several | - | - | -
MAR09663 | mem2emgacpail_prot heparan sulfate [cytosol] <-> mem2emgacpail_prot heparan sulfate [extracellular] | several | - | - | -
MAR09632 | dem2emgacpail_prot heparan sulfate [endoplasmic reticulum] <-> dem2emgacpail_prot heparan sulfate [cytosol] | several | - | - | -
MAR09654 | dem2emgacpail_prot heparan sulfate [cytosol] <-> dem2emgacpail_prot heparan sulfate [extracellular] | several | - | - | -
MAR09633 | dgpi_prot heparan sulfate [endoplasmic reticulum] <-> dgpi_prot heparan sulfate [cytosol] | several | - | - | -
MAR09653 | dgpi_prot heparan sulfate [cytosol] <-> dgpi_prot heparan sulfate [extracellular] | several | - | - | -
MAR09634 | ethanolamine-phosphate [endoplasmic reticulum] -> ethanolamine-phosphate [cytosol] | several | - | - | - Closed in the default model.
Transport of Ethanolamine Phosphate | ethanolamine-phosphate [extracellular] <-> ethanolamine-phosphate [cytosol] | several | - | - | -
MAR09716 | deoxycholoyl-CoA [endoplasmic reticulum] <-> deoxycholoyl-CoA [cytosol] | several | - | - | -
MAR09724 | phosphatidate-LD-PC pool [endoplasmic reticulum] -> phosphatidate-LD-PC pool [cytosol] | several | - | - | - Closed in the default model.
MAR09732 | glycophosphatidylinositol-(GPI)-anchored-protein-precursor [endoplasmic reticulum] <-> glycophosphatidylinositol-(GPI)-anchored-protein-precursor [cytosol] | several | - | - | -
MAR09731 | glycophosphatidylinositol-(GPI)-anchored-protein-precursor [cytosol] <-> glycophosphatidylinositol-(GPI)-anchored-protein-precursor [extracellular] | several | - | - | -
10-Formyltetrahydrofolate Mitochondrial Transport via Diffusion | 10-formyl-THF [cytosol] <-> 10-formyl-THF [mitochondria] | several | - | - | 11375437
5-Hydroxy-L-Tryptophan Secretion via Secretory Vesicle (ATP Driven) | 5-hydroxy-L-tryptophan [cytosol] + ATP [cytosol] + H2O [cytosol] -> 5-hydroxy-L-tryptophan [extracellular] + ADP [cytosol] + H+ [cytosol] + Pi [cytosol] | several | 1.13.11.52 | SLC18A1 or SLC18A2 | 12827358, 15383652 Closed in the default model.
Cholesterol Precursor Intracellular Transport | provitamin D3 [endoplasmic reticulum] <-> provitamin D3 [cytosol] | several | - | - | -
Transport of Cholesta-5, 7-Dien-3Beta-Ol, Active Transport | ATP [cytosol] + H2O [cytosol] + provitamin D3 [cytosol] -> ADP [cytosol] + H+ [cytosol] + Pi [cytosol] + provitamin D3 [extracellular] | several | 3.1.1.4 | - | -
Transport of Cholesta-5, 7-Dien-3Beta-Ol, Diffusion | provitamin D3 [cytosol] -> provitamin D3 [extracellular] | several | 3.1.1.4 | - | - Closed in the default model.
Acetyl Coenzyme A Transport | acetyl-CoA [cytosol] -> acetyl-CoA [endoplasmic reticulum] | several | - | SLC33A1 | - Closed in the default model.
Fatty Acid Intracellular Transport | (7Z,10Z,13Z,16Z)-docosatetraenoyl-CoA [cytosol] <-> (7Z,10Z,13Z,16Z)-docosatetraenoyl-CoA [peroxisome] | several | - | - | -
Adrenaline Secretion via Secretory Vesicle (ATP Driven) | adrenaline [cytosol] + ATP [cytosol] + H2O [cytosol] -> ADP [cytosol] + adrenaline [extracellular] + H+ [cytosol] + Pi [cytosol] | several | - | SLC18A1 or SLC18A2 | 12827358, 15383652 Closed in the default model.
V-Type ATPase, H+ Transporting, Lysosomal | ATP [cytosol] + H2O [cytosol] -> ADP [cytosol] + H+ [lysosome] + Pi [cytosol] | several | 3.6.3.14 | ((ATP6V0A4 and ATP6V0E1 and ATP6V0B and ATP6V0D2 and ATP6V0C) or (ATP6V0E1 and ATP6V0B and ATP6V0D2 and ATP6V0A2 and ATP6V0C) or (ATP6V0A4 and ATP6V0E1 and ATP6V0B and ATP6V0D1 and ATP6V0C) or (ATP6V0A1 and ATP6V0E1 and ATP6V0B and ATP6V0D2 and ATP6V0C) or (ATP6V0A1 and ATP6V0E1 and ATP6V0B and ATP6V0D1 and ATP6V0C) or (TCIRG1 and ATP6V0E1 and ATP6V0B and ATP6V0D1 and ATP6V0C) or (ATP6V0E1 and ATP6V0B and ATP6V0D1 and ATP6V0A2 and ATP6V0C) or (TCIRG1 and ATP6V0E1 and ATP6V0B and ATP6V0D2 and ATP6V0C)) and ((ATP6V1H and ATP6V1D and ATP6V1A and ATP6V1F and ATP6V1G1 and ATP6V1B2 and ATP6V1C1 and ATP6V1E2) or (ATP6V1H and ATP6V1D and ATP6V1A and ATP6V1B1 and ATP6V1F and ATP6V1G1 and ATP6V1C1 and ATP6V1E2) or (ATP6V1H and ATP6V1D and ATP6V1A and ATP6V1F and ATP6V1G1 and ATP6V1C2 and ATP6V1B2 and ATP6V1E2) or (ATP6V1H and ATP6V1D and ATP6V1A and ATP6V1F and ATP6V1E1 and ATP6V1G1 and ATP6V1B2 and ATP6V1C1) or (ATP6V1H and ATP6V1D and ATP6V1A and ATP6V1B1 and ATP6V1F and ATP6V1E1 and ATP6V1G1 and ATP6V1C1) or (ATP6V1H and ATP6V1D and ATP6V1A and ATP6V1F and ATP6V1B2 and ATP6V1C1 and ATP6V1G2 and ATP6V1E2) or (ATP6V1H and ATP6V1D and ATP6V1A and ATP6V1F and ATP6V1C2 and ATP6V1B2 and ATP6V1G2 and ATP6V1E2) or (ATP6V1H and ATP6V1D and ATP6V1A and ATP6V1F and ATP6V1E1 and ATP6V1B2 and ATP6V1C1 and ATP6V1G2) or (ATP6V1H and ATP6V1D and ATP6V1A and ATP6V1B1 and ATP6V1F and ATP6V1E1 and ATP6V1G3 and ATP6V1C1) or (ATP6V1H and ATP6V1D and ATP6V1A and ATP6V1F and ATP6V1C2 and ATP6V1B2 and ATP6V1G3 and ATP6V1E2) or (ATP6V1H and ATP6V1D and ATP6V1A and ATP6V1B1 and ATP6V1F and ATP6V1E1 and ATP6V1C2 and ATP6V1G2) or (ATP6V1H and ATP6V1D and ATP6V1A and ATP6V1B1 and ATP6V1F and ATP6V1C2 and ATP6V1G2 and ATP6V1E2) or (ATP6V1H and ATP6V1D and ATP6V1A and ATP6V1B1 and ATP6V1F and ATP6V1E1 and ATP6V1C1 and ATP6V1G2) or (ATP6V1H and ATP6V1D and ATP6V1A and ATP6V1F and ATP6V1B2 and ATP6V1G3 and ATP6V1C1 and ATP6V1E2) or (ATP6V1H and ATP6V1D and ATP6V1A and ATP6V1F and ATP6V1E1 and ATP6V1B2 and ATP6V1G3 and ATP6V1C1) or (ATP6V1H and ATP6V1D and ATP6V1A and ATP6V1B1 and ATP6V1F and ATP6V1C1 and ATP6V1G2 and ATP6V1E2) or (ATP6V1H and ATP6V1D and ATP6V1A and ATP6V1B1 and ATP6V1F and ATP6V1G3 and ATP6V1C1 and ATP6V1E2) or (ATP6V1H and ATP6V1D and ATP6V1A and ATP6V1F and ATP6V1E1 and ATP6V1C2 and ATP6V1B2 and ATP6V1G3) or (ATP6V1H and ATP6V1D and ATP6V1A and ATP6V1F and ATP6V1E1 and ATP6V1C2 and ATP6V1B2 and ATP6V1G2) or (ATP6V1H and ATP6V1D and ATP6V1A and ATP6V1B1 and ATP6V1F and ATP6V1E1 and ATP6V1C2 and ATP6V1G3) or (ATP6V1H and ATP6V1D and ATP6V1A and ATP6V1B1 and ATP6V1F and ATP6V1C2 and ATP6V1G3 and ATP6V1E2) or (ATP6V1H and ATP6V1D and ATP6V1A and ATP6V1B1 and ATP6V1F and ATP6V1G1 and ATP6V1C2 and ATP6V1E2) or (ATP6V1H and ATP6V1D and ATP6V1A and ATP6V1B1 and ATP6V1F and ATP6V1E1 and ATP6V1G1 and ATP6V1C2) or (ATP6V1H and ATP6V1D and ATP6V1A and ATP6V1F and ATP6V1E1 and ATP6V1G1 and ATP6V1C2 and ATP6V1B2)) | 10224039, 12628346
Benzoate Transport (Diffusion) | benzoate [extracellular] <-> benzoate [cytosol] | several | 3.5.1.6 | - | -
Benzene Transporter, Endoplasmic Reticulum | benzoate [cytosol] -> benzoate [endoplasmic reticulum] | several | - | - | - Closed in the default model.
Intracellular Transport of Benzoate | benzoate [cytosol] -> benzoate [mitochondria] | several | - | - | - Closed in the default model.
Intracellular Transport | CDP-diacylglycerol-LD-PI pool [cytosol] -> CDP-diacylglycerol-LD-PI pool [mitochondria] | several | 1.1.1.197 | - | - Closed in the default model.
Fatty Acid Intracellular Transport | (7Z,10Z,13Z,16Z,19Z)-docosapentaenoyl-CoA [cytosol] -> (7Z,10Z,13Z,16Z,19Z)-docosapentaenoyl-CoA [peroxisome] | several | - | - | - Closed in the default model.
Crmp Hs Transport | ceramide-1P pool [cytosol] <-> ceramide-1P pool [extracellular] | several | 2.7.7.15 | - | 15585321
Carnitine Transport Peroxisome to Mitochondria | 4,8-dimethylnonanoylcarnitine [peroxisome] <-> 4,8-dimethylnonanoylcarnitine [mitochondria] | several | - | - | 12814641, 15464416
Bile Acid Intracellular Transport | glycochenodeoxycholate [peroxisome] <-> glycochenodeoxycholate [cytosol] | several | 1.14.19.1 | - | -
MAR01859 | glycochenodeoxycholate [cytosol] + lepidimoide [cytosol] -> glycochenodeoxycholate [extracellular] + lepidimoide [extracellular] | several | - | - | - Closed in the default model.
Bile Acid Intracellular Transport | glycochenodeoxycholate [extracellular] <-> glycochenodeoxycholate [cytosol] | several | 1.14.19.1 | - | -
Dihydrofolate Reversible Mitochondrial Transport | dihydrofolate [cytosol] <-> dihydrofolate [mitochondria] | several | 2.8.2.2 | - | 11375437
Lipid, Flip-Flop Intracellular Transport | farnesyl-PP [peroxisome] -> farnesyl-PP [cytosol] | several | 6.3.2.17 | - | 12840657 Closed in the default model.
Transport of Farnesyl Diphosphate into the Endoplasmic Reticulum | farnesyl-PP [cytosol] <-> farnesyl-PP [endoplasmic reticulum] | several | - | - | -
Lipid, Flip-Flop Intracellular Transport | farnesyl-PP [peroxisome] <-> farnesyl-PP [endoplasmic reticulum] | several | 6.3.2.17 | - | 12121718, 12840657, 14713247
Blood Group Intracellular Transport | Ley Glycolipid [extracellular] -> Ley Glycolipid [cytosol] | several | - | - | - Closed in the default model.
Blood Group Intracellular Transport | Ley Glycolipid [Golgi apparatus] -> Ley Glycolipid [cytosol] | several | - | - | - Closed in the default model.
Blood Group Intracellular Transport | Leb Glycolipid [extracellular] -> Leb Glycolipid [cytosol] | several | - | - | - Closed in the default model.
Blood Group Intracellular Transport | Leb Glycolipid [Golgi apparatus] -> Leb Glycolipid [cytosol] | several | 3.2.1.51 | - | - Closed in the default model.
Transport of Galactosyl Glucosyl Ceramide | Galactosyl Glucosyl Ceramide [cytosol] <-> Galactosyl Glucosyl Ceramide [Golgi apparatus] | several | 3.2.1.23 | - | -
Transport of Galactosyl Glucosyl Ceramide | Galactosyl Glucosyl Ceramide [cytosol] <-> Galactosyl Glucosyl Ceramide [lysosome] | several | 3.2.1.23 | - | -
Bile Acid Intracellular Transport | glycocholate [peroxisome] -> glycocholate [cytosol] | several | - | - | - Closed in the default model.
MAR01852 | glycocholate [cytosol] + lepidimoide [cytosol] -> glycocholate [extracellular] + lepidimoide [extracellular] | several | - | SLC10A1 | 15975683 Closed in the default model.
MAR08879 | glycocholate [extracellular] + HCO3- [cytosol] -> glycocholate [cytosol] + HCO3- [extracellular] | several | - | SLCO1A2 or SLCO1B3 or SLCO1B1 | - Closed in the default model.
Bile Acid Intracellular Transport | glycocholate [extracellular] -> glycocholate [cytosol] | several | 2.4.1.88 | - | - Closed in the default model.
Transport of Guanosine-5'-Diphosphate | GDP [cytosol] <-> GDP [Golgi apparatus] | several | 2.1.2.10 | - | -
Secretion of L-Glycerate | (S)-Glycerate [cytosol] -> (S)-Glycerate [extracellular] | several | 1.2.3.5 | - | 9604805
Transport of Trans-Hexadec-2-Enoyl Coenzyme A | (2E)-hexadecenoyl-CoA [cytosol] -> (2E)-hexadecenoyl-CoA [peroxisome] | several | - | - | - Closed in the default model.
H+/K+ Gastric/Non-Gastric P-ATPase And ABC ATPase | ATP [cytosol] + H2O [cytosol] + K+ [extracellular] -> ADP [cytosol] + H+ [extracellular] + K+ [cytosol] + Pi [cytosol] | several | 3.6.3.10 | ATP4A and ATP4B | 2160952, 7900835 Closed in the default model.
Hydroxymethylglutaryl Coenzyme A Reversible Peroxisomal Transport | HMG-CoA [cytosol] <-> HMG-CoA [peroxisome] | several | - | - | 14713247
H Transporter, Endoplasmic Reticulum | H+ [cytosol] <-> H+ [endoplasmic reticulum] | several | - | - | -
H Transporter, Peroxisome | H+ [cytosol] -> H+ [peroxisome] | several | - | - | - Closed in the default model.
Lactose Transport from Golgi to Extracellular (Via Vesicle) | lactose [Golgi apparatus] -> lactose [extracellular] | several | 1.14.13.9 | - | - Closed in the default model.
Transport of Lipoate  via Sodium Symport | ATP [cytosol] + H2O [cytosol] + lipoic acid [extracellular] + Na+ [extracellular] -> ADP [cytosol] + H+ [cytosol] + lipoic acid [cytosol] + Na+ [cytosol] + Pi [cytosol] | several | - | SLC5A6 | 10329687, 10334869, 12646417, 15561972, 9516450
Lysophosphatidylcholine Transport | 2-lysolecithin pool [extracellular] <-> 2-lysolecithin pool [cytosol] | several | - | - | 9430701
Monoacylglycerol 2 Transport | 1-acylglycerol-3P pool [extracellular] -> 1-acylglycerol-3P pool [cytosol] | several | 1.2.1.5 | - | 10344773 Closed in the default model.
Sodium Transport (Uniport) | Na+ [extracellular] -> Na+ [cytosol] | several | - | SLC5A1 or SLC5A5 or SLC5A3 | 10893432, 11024018, 11034615, 12679487, 12748858, 1372904, 15546855, 2490366, 7537337, 7789985, 8063771, 8559252, 8806637, 9341168 Closed in the default model.
Sodium/Ammonium Proton Antiporter | Na+ [cytosol] + NH4+ [extracellular] -> Na+ [extracellular] + NH4+ [cytosol] | several | - | SLC9A3 or SLC9A1 or SLC9A2 | 10444453, 12845533, 2536298, 2581505, 7631746, 8199403, 8595899 Closed in the default model.
Transport of Ammonium ion via Proton Antiport | H+ [extracellular] + NH4+ [cytosol] -> H+ [cytosol] + NH4+ [extracellular] | several | 2.7.4.6 | RHAG or RHBG | 10444453, 11024028, 12920597, 1417776, 14966114, 15284342, 8595899 Closed in the default model.
Fatty Acid Intracellular Transport | octanoyl-CoA [cytosol] <-> octanoyl-CoA [peroxisome] | several | - | - | -
Oxalate Transport Out of Peroxisome | oxalate [peroxisome] -> oxalate [cytosol] | several | 4.1.1.23 | - | 15240345 Closed in the default model.
Phosphatidate Transport, Nuclear | phosphatidate-LD-TAG pool [cytosol] -> phosphatidate-LD-TAG pool [nucleus] | several | - | - | - Closed in the default model.
Phosphatidylcholine Flippase | ATP [cytosol] + H2O [cytosol] + PC-LD pool [mitochondria] -> ADP [cytosol] + H+ [cytosol] + PC-LD pool [cytosol] + Pi [cytosol] | several | 3.6.3.1 | ATP10A | 10856717, 11353404 Closed in the default model.
MAR00476 | ATP [cytosol] + H2O [cytosol] + PC-LD pool [cytosol] -> ADP [cytosol] + H+ [cytosol] + PC-LD pool [extracellular] + Pi [cytosol] | several | - | ABCB4 or ABCA1 | 16858612 Closed in the default model.
MAR00734 | PC-LD pool [cytosol] <-> PC-LD pool [Golgi apparatus] | several | - | - | -
Transport of Phosphatidylcholine | PC-LD pool [cytosol] -> PC-LD pool [extracellular] | several | - | - | -
Phosphatidylcholine Scramblase | PC-LD pool [cytosol] <-> PC-LD pool [nucleus] | several | - | - | -
Fatty Acid Transport via Diffusion | Phytanate [extracellular] <-> Phytanate [cytosol] | several | 1.14.99.1 | - | -
Phosphate Transport, Endoplasmic Reticulum | Pi [endoplasmic reticulum] <-> Pi [cytosol] | several | - | SLC37A4 | 11879177
Phosphate Transporter, Peroxisome | Pi [cytosol] <-> Pi [peroxisome] | several | 2.4.1.198 | - | -
Transport of Pristanal, Peroxisomal | 2(S)-pristanal [peroxisome] <-> 2(S)-pristanal [cytosol] | several | - | - | -
Transport of Pristanic Acid, Peroxisomal | pristanic acid [peroxisome] -> pristanic acid [cytosol] | several | 1.13.11.27 | - | - Closed in the default model.
Transport (ATP-Dependent) into Extracellular Space | ATP [cytosol] + H2O [cytosol] + pristanic acid [cytosol] -> ADP [cytosol] + H+ [cytosol] + Pi [cytosol] + pristanic acid [extracellular] | several | - | - | 9831619, 5555776, 23104810
Fatty Acid Retinol Efflux | retinyl-ester [cytosol] -> retinyl-ester [extracellular] | several | - | - | 1503811
Fatty Acid Retinol Efflux (9-Cis) | Fatty Acid 9-Cis-Retinol [cytosol] -> Fatty Acid 9-Cis-Retinol [extracellular] | several | - | - | 1503811 Closed in the default model.
Ser/Thr Transport (from Golgi to Lysosome) | Protein-Linked Serine Or Threonine Residue (O-Glycosylation Site) [Golgi apparatus] <-> Protein-Linked Serine Or Threonine Residue (O-Glycosylation Site) [lysosome] | several | - | - | 10811962, 11161786
Bile Acid Intracellular Transport | taurocholate [peroxisome] -> taurocholate [cytosol] | several | 3.2.1.26 | - | - Closed in the default model.
Bile Acid Intracellular Transport | taurochenodeoxycholate [peroxisome] -> taurochenodeoxycholate [cytosol] | several | - | - | - Closed in the default model.
Thiamine Diphosphate Transport in via Anion Antiport, Mitochondria | 2 H2O [mitochondria] + thiamin-PP [cytosol] -> 2 H2O [cytosol] + thiamin-PP [mitochondria] | several | - | - | 12014993
Thiamine Triphosphate Transport in via Anion Antiport | 3 H2O [extracellular] + thiamin-PPP [cytosol] -> 3 H2O [cytosol] + thiamin-PPP [extracellular] | several | - | SLC19A1 | 10542220, 14770311 Closed in the default model.
Fatty Acid Intracellular Transport | (5Z,8Z,11Z,14Z,17Z)-eicosapentaenoyl-CoA [cytosol] -> (5Z,8Z,11Z,14Z,17Z)-eicosapentaenoyl-CoA [peroxisome] | several | - | - | - Closed in the default model.
27 Hydroxy Cholesterol Transport | 26-hydroxycholesterol [endoplasmic reticulum] -> 26-hydroxycholesterol [mitochondria] | several | - | - | - Closed in the default model.
Transport of 26-Hydroxycholesterol, Intracellular | 26-hydroxycholesterol [mitochondria] -> 26-hydroxycholesterol [cytosol] | several | - | - | - Closed in the default model.
Transport of 26-Hydroxycholesterol, Extracellular Space, within Lipoproteins | 26-hydroxycholesterol [cytosol] -> 26-hydroxycholesterol [extracellular] | several | - | - | 10998465
24 Trihydroxy Cholesterol Transport | cholest-5-ene-3beta,7alpha,24(S)-triol [endoplasmic reticulum] -> cholest-5-ene-3beta,7alpha,24(S)-triol [cytosol] | several | 6.2.1.7 | - | - Closed in the default model.
24 Trihydroxy Cholesterol Transport | cholest-5-ene-3beta,7alpha,24(S)-triol [cytosol] <-> cholest-5-ene-3beta,7alpha,24(S)-triol [extracellular] | several | 6.2.1.7 | - | -

Subsystem: Transport reactions